Cardiolipin Biosynthesis CL(i-15:0/16:0/17:0/i-21:0) (SMP0235929)

Organism: Homo sapiens
Category: Metabolite Pathway / Metabolic

Reactions among these elements
1. Dihydroxyacetone phosphate + NADH => Glycerol 3-phosphate + NAD; enzyme: Glycerol-3-phosphate dehydrogenase [NAD(+)], cytoplasmic (GPD1)
2. Isopentadecanoyl-CoA + Glycerol 3-phosphate => Coenzyme A + LysoPA(i-15:0/0:0); enzyme: Glycerol-3-phosphate acyltransferase

Proteins
Glycerol-3-phosphate dehydrogenase [NAD(+)], cytoplasmic (GPD1, P21695); 1-Acyl-sn-glycerol-3-phosphate acyltransferase epsilon (AGPAT5, Q9NUQ2); Phosphatidate cytidylyltransferase 2 (CDS2, O95674); CDP-diacylglycerol--glycerol-3-phosphate 3-phosphatidyltransferase, mitochondrial (PGS1, Q32NB8); Phosphatidylglycerophosphatase and protein-tyrosine phosphatase 1 (PTPMT1, Q8WUK0); Cardiolipin synthase (CRLS1, Q9UJA2); Glycerol-3-phosphate acyltransferase

Genes in the diagram
GPAM

Metabolites
Coenzyme A; Cytidine monophosphate; Cytidine triphosphate; Dihydroxyacetone phosphate; Glycerol 3-phosphate; Hydrogen Ion; Isopentadecanoyl-CoA; LysoPA(i-15:0/0:0); NAD; NADH; PA(i-15:0/16:0); PG(16:0/16:0); Phosphate; Pyrophosphate; Water

Summary
Cardiolipin (CL) is an important component of the inner mitochondrial membrane where it constitutes about 20% of the total lipid composition. It is essential for the optimal function of numerous enzymes that are involved in mitochondrial energy metabolism (Wikipedia). Cardiolipin biosynthesis occurs mainly in the mitochondria, but there also exists an alternative synthesis route for CDP-diacylglycerol that takes place in the endoplasmic reticulum. This second route may supplement this pathway. All membrane-localized enzymes are coloured dark green in the image. First, dihydroxyacetone phosphate (or glycerone phosphate) from glycolysis is used by the cytosolic enzyme glycerol-3-phosphate dehydrogenase [NAD(+)] to synthesize sn-glycerol 3-phosphate. Second, the mitochondrial outer membrane enzyme glycerol-3-phosphate acyltransferase esterifies an acyl-group to the sn-1 position of sn-glycerol 3-phosphate to form 1-acyl-sn-glycerol 3-phosphate (lysophosphatidic acid or LPA). Third, the enzyme 1-acyl-sn-glycerol-3-phosphate acyltransferase converts LPA into phosphatidic acid (PA or 1,2-diacyl-sn-glycerol 3-phosphate) by esterifying an acyl-group to the sn-2 position of the glycerol backbone. PA is then transferred to the inner mitochondrial membrane to continue cardiolipin synthesis. Fourth, magnesium-dependent phosphatidate cytidylyltransferase catalyzes the conversion of PA into CDP-diacylglycerol. Fifth, CDP-diacylglycerol--glycerol-3-phosphate 3-phosphatidyltransferase synthesizes phosphatidylglycerophosphate (PGP). Sixth, phosphatidylglycerophosphatase and protein-tyrosine phosphatase dephosphorylates PGP to form phosphatidylglycerol (PG). Last, cardiolipin synthase catalyzes the synthesis of cardiolipin by transferring a phosphatidyl group from a second CDP-diacylglycerol to PG. It requires a divalent metal cation cofactor.

References
PMID 16678169, PMID 21173190, PMID 22409430, PMID 16460752, PMID 24549054, PMID 7772607, PMID 14702039, PMID 17974005